# De Novo Triacylglycerol Biosynthesis TG(18:2(9Z,12Z)/22:5(4Z,7Z,10Z,13Z,16Z)/20:5(5Z,8Z,11Z,14Z,17Z)) (SMP0024349, PW025224)

Organism: Homo sapiens
Category: Metabolite Pathway / Metabolic

## Summary
A triglyceride (TG, triacylglycerol, TAG, or triacylglyceride) is an ester derived from glycerol and three fatty acids. Triglycerides are the main constituents of body fat in humans and other animals, as well as vegetable fat. They are also present in the blood to enable the bidirectional transference of adipose fat and blood glucose from the liver, and are a major component of human skin oils. (Wikipedia) De novo biosynthesis of triglycerides is also known as the phosphatidic acid pathway, and it is mainly associated with the liver and adipose tissue. All membrane-localized enzymes are coloured dark green in the image. First, dihydroxyacetone phosphate (or glycerone phosphate) from glycolysis is used by the cytosolic enzyme glycerol-3-phosphate dehydrogenase [NAD(+)] to synthesize sn-glycerol 3-phosphate. Second, the mitochondrial outer membrane enzyme glycerol-3-phosphate acyltransferase esterifies an acyl-group to the sn-1 position of sn-glycerol 3-phosphate to form 1-acyl-sn-glycerol 3-phosphate (lysophosphatidic acid or LPA). The next three steps are localized to the endoplasmic reticulum membrane. The enzyme 1-acyl-sn-glycerol-3-phosphate acyltransferase converts LPA into phosphatidic acid (1,2-diacyl-sn-glycerol 3-phosphate) by esterifying an acyl-group to the sn-2 position of the glycerol backbone. Next, magnesium-dependent phosphatidate phosphatase catalyzes the conversion of phosphatidic acid into diacylglycerol. Last, the enzyme diacylglycerol O-acyltransferase synthesizes triacylglycerol from diacylglycerol and a fatty acyl-CoA.

## Steps
1. NADH + Dihydroxyacetone phosphate + Hydrogen Ion => NAD + Glycerol 3-phosphate; catalysed by Glycerol-3-phosphate dehydrogenase [NAD(+)], cytoplasmic (GPD1)
2. Linoleoyl-CoA + Glycerol 3-phosphate => Coenzyme A + LPA(18:2(9Z,12Z)/0:0); catalysed by Glycerol-3-phosphate acyltransferase 1, mitochondrial (GPAM)
3. Osbondoyl-CoA + LPA(18:2(9Z,12Z)/0:0) => Coenzyme A + PA(18:2(9Z,12Z)/22:5(4Z,7Z,10Z,13Z,16Z)); catalysed by 1-acyl-sn-glycerol-3-phosphate acyltransferase alpha (AGPAT1)
4. Water + PA(18:2(9Z,12Z)/22:5(4Z,7Z,10Z,13Z,16Z)) => DG(18:2(9Z,12Z)/22:5(4Z,7Z,10Z,13Z,16Z)/0:0) + Phosphate; catalysed by Phosphatidate phosphatase LPIN1 (LPIN1)
5. Eicosapentaenoyl-CoA + DG(18:2(9Z,12Z)/22:5(4Z,7Z,10Z,13Z,16Z)/0:0) => Coenzyme A + TG(18:2(9Z,12Z)/22:5(4Z,7Z,10Z,13Z,16Z)/20:5(5Z,8Z,11Z,14Z,17Z)); catalysed by Diacylglycerol O-acyltransferase 1 (DGAT1)

## Linked pathways
Glycolysis via Dihydroxyacetone phosphate

## Proteins
Glycerol-3-phosphate acyltransferase 1, mitochondrial (GPAM, Q9HCL2); Glycerol-3-phosphate dehydrogenase [NAD(+)], cytoplasmic (GPD1, P21695); 1-acyl-sn-glycerol-3-phosphate acyltransferase alpha (AGPAT1, Q99943); Diacylglycerol O-acyltransferase 1 (DGAT1, O75907); Phosphatidate phosphatase LPIN1 (LPIN1, Q14693)

## Metabolites
Coenzyme A; DG(18:2(9Z,12Z)/22:5(4Z,7Z,10Z,13Z,16Z)/0:0); Dihydroxyacetone phosphate; Eicosapentaenoyl-CoA; Glycerol 3-phosphate; Hydrogen Ion; LPA(18:2(9Z,12Z)/0:0); Linoleoyl-CoA; NAD; NADH; Osbondoyl-CoA; PA(18:2(9Z,12Z)/22:5(4Z,7Z,10Z,13Z,16Z)); Phosphate; TG(18:2(9Z,12Z)/22:5(4Z,7Z,10Z,13Z,16Z)/20:5(5Z,8Z,11Z,14Z,17Z)); Water

## References
PMID 18238778, PMID 21873652, PMID 16214399, PMID 8944226, PMID 24549054, PMID 7772607, PMID 14702039, PMID 17974005